A KEGG organism pathway
Organism: Polynucleobacter sp. KF022 (Prokaryotes > Bacteria > Betaproteobacteria > Polynucleobacter)
Genes are placed on KEGG's reference pathway by orthology. The organism may not use every step.
Only part of this genome's gene assignments is listed here.

## Reactions
- 3-Carboxy-cis,cis-muconate => 2-Carboxy-2,5-dihydro-5-oxofuran-2-acetate. 2-Carboxy-2,5-dihydro-5-oxofuran-2-acetate <=> 3-Carboxy-cis,cis-muconate (R03307, EC 5.5.1.2). Catalysed by 3-carboxy-cis,cis-muconate cycloisomerase: pcaB (PKF022_18470).
- 2-Carboxy-2,5-dihydro-5-oxofuran-2-acetate => 2-Oxo-2,3-dihydrofuran-5-acetate. 2-Carboxy-2,5-dihydro-5-oxofuran-2-acetate <=> 2-Oxo-2,3-dihydrofuran-5-acetate + CO2 (R03470, EC 4.1.1.44). Catalysed by 4-carboxymuconolactone decarboxylase: pcaC (PKF022_13070).

Name of this pathway: Degradation of aromatic compounds - Polynucleobacter sp. KF022
KEGG pathway polk01220
Class: Pathway map

Microorganisms are known to be capable of degrading diverse chemical substances including man-made chemicals in the environment that are mostly aromatic compounds. This diagram illustrates combination patterns of reaction modules for biodegradation of aromatic compounds, consisting of three main types of ring dihydroxylation modules, followed by meta- or ortho-cleavage modules, together with an optional preprocessing module for converting methyl group to carboxyl group on the aromatic ring.
